Cysteine Metabolism in Achromobacter
Subsystem of Fig3A_workspace (cristalzucsd/Achromobacter_xylosoxidans), a genome-scale metabolic model of Achromobacter. It holds 18 reactions and 22 genes.
The model file names no subsystems; reactions are grouped by the subsystem or pathway that their identifiers have in BiGG, VMH, KEGG or MetaCyc, so a group may be only a fragment of its pathway.

reaction | equation | compartment | EC | gene rule | PMID
3-sulfino-alanine transaminase (irreversible) | 3-Sulfino-L-alanine + 2-Oxoglutarate + H+ <-> 3-Sulfinopyruvate + L-Glutamate | cytosol | 2.6.1.1 | - | -
Alanyl aminopeptidase (cys-gly) | Cys Gly + H2O -> L-Cysteine + Glycine | cytosol | 3.4.11.1, 3.4.11.2, 3.4.11.23, 3.4.13.-, 3.4.13.18 | G_fig_222_273_peg_1100 [fig_222_273_peg_1100] or G_fig_222_273_peg_1422 [fig_222_273_peg_1422] or G_fig_222_273_peg_1740 [fig_222_273_peg_1740] or G_fig_222_273_peg_3866 [fig_222_273_peg_3866] or (G_fig_222_273_peg_2643 [fig_222_273_peg_2643] and G_fig_222_273_peg_3501 [fig_222_273_peg_3501]) | -
Cysteine Desulfhydrase | L-Cysteine + H2O -> Hydrogen sulfide + Ammonium + Pyruvate | cytosol | 4.4.1.1, 4.4.1.28, 4.4.1.8 | G_fig_222_273_peg_3523 [fig_222_273_peg_3523] or G_fig_222_273_peg_6052 [fig_222_273_peg_6052] | -
Cysteine synthase | O-Acetyl-L-serine + Hydrogen sulfide -> Acetate + L-Cysteine + H+ | cytosol | 2.5.1.47, 2.5.1.65 | G_fig_222_273_peg_1572 [fig_222_273_peg_1572] or G_fig_222_273_peg_6081 [fig_222_273_peg_6081] | -
Cysteine desulfurase | L-Cysteine <-> L-Alanine + Sulfur | cytosol | - | G_fig_222_273_peg_3866 [fig_222_273_peg_3866] | -
Cysteine transaminase | 2-Oxoglutarate + L-Cysteine -> L-Glutamate + Mercaptopyruvate | cytosol | 2.6.1.1, 2.6.1.3 | G_fig_222_273_peg_2835 [fig_222_273_peg_2835] or G_fig_222_273_peg_646 [fig_222_273_peg_646] | -
3-mercaptopyruvate sulfurtransferase | Hydrogen cyanide + Mercaptopyruvate -> H+ + Pyruvate + Thiocyanate | cytosol | 2.8.1.2 | G_fig_222_273_peg_6051 [fig_222_273_peg_6051] | -
R_ASPA2 | 3-Sulfino-L-alanine + 2-Oxoglutarate + H+ -> 3-Sulfinopyruvate + L-Glutamate | cytosol | - | G_fig_222_273_peg_646 [fig_222_273_peg_646] | -
D-cysteine desulfhydrase | D-Cysteine + H2O -> Hydrogen sulfide + Ammonium + Pyruvate | cytosol | 4.4.1.15 | G_fig_222_273_peg_3523 [fig_222_273_peg_3523] | -
Sulfate adenyltransferase | ATP + GTP + H2O + Sulfate -> Adenosine 5'-phosphosulfate + GDP + Phosphate + Diphosphate | cytosol | 2.7.7.4 | G_fig_222_273_peg_1592 [fig_222_273_peg_1592] | -
Adenylyl-sulfate kinase | Adenosine 5'-phosphosulfate + ATP -> ADP + H+ + 3'-Phosphoadenylyl sulfate | cytosol | 2.7.1.25 | G_fig_222_273_peg_1592 [fig_222_273_peg_1592] | -
Phosphoadenylyl-sulfate reductase (thioredoxin) | 3'-Phosphoadenylyl sulfate + Reduced thioredoxin -> 2 H+ + Adenosine 3',5'-bisphosphate + Sulfite + Oxidized thioredoxin | cytosol | 1.8.4.8 | G_fig_222_273_peg_1590 [fig_222_273_peg_1590] or G_fig_222_273_peg_2061 [fig_222_273_peg_2061] or G_fig_222_273_peg_3283 [fig_222_273_peg_3283] or (G_fig_222_273_peg_1590 [fig_222_273_peg_1590] and G_fig_222_273_peg_2061 [fig_222_273_peg_2061]) | -
Sulfite reductase (NADPH2) | 5 H+ + 3 NADPH + Sulfite -> 3 H2O + Hydrogen sulfide + 3 NADP+ | cytosol | 1.8.1.2 | G_fig_222_273_peg_3083 [fig_222_273_peg_3083] and G_fig_222_273_peg_5631 [fig_222_273_peg_5631] | -
Phosphoadenylyl-sulfate reductase (glutaredoxin) | Glutaredoxin (reduced) + 3'-Phosphoadenylyl sulfate -> Glutaredoxin (oxidized) + 2 H+ + Adenosine 3',5'-bisphosphate + Sulfite | cytosol | 1.8.4.8 | G_fig_222_273_peg_1590 [fig_222_273_peg_1590] or G_fig_222_273_peg_5690 [fig_222_273_peg_5690] or (G_fig_222_273_peg_1590 [fig_222_273_peg_1590] and G_fig_222_273_peg_5690 [fig_222_273_peg_5690]) | -
Serine O-acetyltransferase | Acetyl-CoA + L-Serine <-> O-Acetyl-L-serine + CoA | cytosol | 2.3.1.30 | G_fig_222_273_peg_5896 [fig_222_273_peg_5896] | -
Cysteine synthase  Thiosulfate | O-Acetyl-L-serine + Reduced thioredoxin + Thiosulfate -> Acetate + L-Cysteine + H+ + Sulfite + Oxidized thioredoxin | cytosol | 2.5.1.47, 2.5.1.49, 4.2.99.8 | G_fig_222_273_peg_3540 [fig_222_273_peg_3540] | -
O-acetyl-L-serine sulfhydrylase | O-Acetyl-L-serine + Thiosulfate -> Acetate + S-Sulfo-L-cysteine | cytosol | 2.5.1.47 | G_fig_222_273_peg_1572 [fig_222_273_peg_1572] | -
S-sulfo-L-cysteine sulfite lyase | 2 Reduced glutathione + S-Sulfo-L-cysteine -> L-Cysteine + Oxidized glutathione + H+ + Sulfite | cytosol | - | - | -